One subsystem of Model Exported from COBRA Toolbox (hongzhonglu/yeast_GEM_multi_omics_analysis), a genome-scale metabolic model of Saccharomyces cerevisiae S288C: 6 reactions and 2 genes.

reaction | equation | compartment | EC | gene rule | PMID
arabinose reductase | H+ + L-arabinose + NADPH -> L-arabinitol + NADP(+) | cytoplasm | - | GRE3 [YHR104W] | -
L-arabinitol:NAD+ 4-oxidoreductase (L-xylulose-forming) | L-arabinitol + NAD -> H+ + NADH + L-xylulose | cytoplasm | - | - | -
Xylitol:NADP+ 4-oxidoreductase (L-xylulose-forming) | H+ + NADPH + L-xylulose <-> NADP(+) + xylitol | cytoplasm | - | - | -
xylose reductase | D-xylose + H+ + NADPH -> NADP(+) + xylitol | cytoplasm | - | GRE3 [YHR104W] | -
D-arabinitol:NAT 4-oxidoreductase | NAD + D-arabinitol -> D-xylulose + H+ + NADH | cytoplasm | - | - | -
xylulokinase | ATP + D-xylulose -> ADP + D-xylulose 5-phosphate + H+ | cytoplasm | - | XKS1 [YGR194C] | -

Genes: GRE3, XKS1

Subsystem: Pentose and glucuronate interconversions